A KEGG organism pathway
Organism: Alteromonas stellipolaris LMG 21861 (Prokaryotes > Bacteria > other Gammaproteobacteria > Alteromonas)
The steps and any description are KEGG's general ones. This genome's genes are matched to them by orthology.

[Reaction sequence 1]
1. Pyruvate + Thiamin diphosphate => 2-(alpha-Hydroxyethyl)thiamine diphosphate. Pyruvate + Thiamin diphosphate <=> 2-(alpha-Hydroxyethyl)thiamine diphosphate + CO2 (R00014, EC 1.2.4.1). Catalysed by pyruvate dehydrogenase E1 component: aceE (AVL57_16255).
2. 2-(alpha-Hydroxyethyl)thiamine diphosphate + Enzyme N6-(lipoyl)lysine <=> [Dihydrolipoyllysine-residue acetyltransferase] S-acetyldihydrolipoyllysine + Thiamin diphosphate (R03270, EC 1.2.4.1). Catalysed by pyruvate dehydrogenase E1 component: aceE.
3. [Dihydrolipoyllysine-residue acetyltransferase] S-acetyldihydrolipoyllysine => Acetyl-CoA + Enzyme N6-(dihydrolipoyl)lysine. Acetyl-CoA + Enzyme N6-(dihydrolipoyl)lysine <=> CoA + [Dihydrolipoyllysine-residue acetyltransferase] S-acetyldihydrolipoyllysine (R02569, EC 2.3.1.12). Catalysed by pyruvate dehydrogenase E2 component (dihydrolipoyllysine-residue acetyltransferase): aceF (AVL57_16250).
* Alternative to steps 1-3: Pyruvate => Acetyl-CoA. Pyruvate + CoA + NAD+ <=> Acetyl-CoA + CO2 + NADH + H+ (R00209, EC 1.2.1.104). Catalysed by pyruvate dehydrogenase E1 component: aceE; dihydrolipoyl dehydrogenase: AVL57_16245; pyruvate dehydrogenase E2 component (dihydrolipoyllysine-residue acetyltransferase): aceF.
4. Enzyme N6-(dihydrolipoyl)lysine <=> Enzyme N6-(lipoyl)lysine. Enzyme N6-(dihydrolipoyl)lysine + NAD+ <=> Enzyme N6-(lipoyl)lysine + NADH + H+ (R07618, EC 1.8.1.4). Catalysed by dihydrolipoyl dehydrogenase: AVL57_16245.

[Reaction sequence 2]
1. Octanoyl-[acp] => [Lipoyl-carrier protein E2]-N6-octanoyl-L-lysine. Octanoyl-[acp] + Lipoyl-carrier protein E2 <=> [Lipoyl-carrier protein E2]-N6-octanoyl-L-lysine + Acyl-carrier protein (R12427, EC 2.3.1.181). Catalysed by lipoyl(octanoyl) transferase: AVL57_07605.
2. [Lipoyl-carrier protein E2]-N6-octanoyl-L-lysine => Enzyme N6-(dihydrolipoyl)lysine. [Lipoyl-carrier protein E2]-N6-octanoyl-L-lysine + [Fe-S] cluster scaffold protein carrying a [4Fe-4S]2+ cluster + 2 S-Adenosyl-L-methionine + 2 Reduced [2Fe-2S] ferredoxin + 8 H+ <=> Enzyme N6-(dihydrolipoyl)lysine + [Fe-S] cluster scaffold protein + 2 Hydrogen sulfide + 4 Fe2+ + 2 L-Methionine + 2 5'-Deoxyadenosine + 2 Oxidized [2Fe-2S] ferredoxin (R12423, EC 2.8.1.8). Catalysed by lipoyl synthase: AVL57_07610.
3. From the substrate of step 1: Octanoyl-[acp] => [Glycine cleavage system H]-N6-octanoyl-L-lysine. Octanoyl-[acp] + Glycine cleavage system H <=> [Glycine cleavage system H]-N6-octanoyl-L-lysine + Acyl-carrier protein (R12428, EC 2.3.1.181). Catalysed by lipoyl(octanoyl) transferase: AVL57_07605.
4. [Glycine cleavage system H]-N6-octanoyl-L-lysine => Dihydrolipoylprotein. [Glycine cleavage system H]-N6-octanoyl-L-lysine + [Fe-S] cluster scaffold protein carrying a [4Fe-4S]2+ cluster + 2 S-Adenosyl-L-methionine + 2 Reduced [2Fe-2S] ferredoxin + 8 H+ <=> Dihydrolipoylprotein + [Fe-S] cluster scaffold protein + 2 Hydrogen sulfide + 4 Fe2+ + 2 L-Methionine + 2 5'-Deoxyadenosine + 2 Oxidized [2Fe-2S] ferredoxin (R12424, EC 2.8.1.8). Catalysed by lipoyl synthase: AVL57_07610.

[Reaction sequence 3]
1. Glycine + Lipoylprotein <=> [Protein]-S8-aminomethyldihydrolipoyllysine + CO2 (R03425, EC 1.4.4.2). Catalysed by glycine cleavage system P protein (glycine dehydrogenase): AVL57_16060.
2. [Protein]-S8-aminomethyldihydrolipoyllysine + Tetrahydrofolate <=> Dihydrolipoylprotein + 5,10-Methylenetetrahydrofolate + Ammonia (R04125, EC 2.1.2.10). Catalysed by glycine cleavage system T protein (aminomethyltransferase): gcvT (AVL57_16070).
3. Dihydrolipoylprotein <=> Lipoylprotein. Dihydrolipoylprotein + NAD+ <=> Lipoylprotein + NADH + H+ (R03815, EC 1.8.1.4). Catalysed by dihydrolipoyl dehydrogenase: AVL57_16245.
4. From the substrate of step 2: Glycine + Tetrahydrofolate => Ammonia + 5,10-Methylenetetrahydrofolate. Glycine + Tetrahydrofolate + NAD+ <=> 5,10-Methylenetetrahydrofolate + Ammonia + CO2 + NADH + H+ (R01221, EC 1.4.1.27). Catalysed by glycine cleavage system P protein (glycine dehydrogenase): AVL57_16060; dihydrolipoyl dehydrogenase: AVL57_16245; glycine cleavage system T protein (aminomethyltransferase): gcvT; glycine cleavage system H protein: AVL57_16065.

[Further reactions]
* Links Enzyme N6-(dihydrolipoyl)lysine + 2-Methylpropanoyl-CoA and [Dihydrolipoyllysine-residue (2-methylpropanoyl)transferase] S-(2-methylpropanoyl)dihydrolipoyllysine. 2-Methylpropanoyl-CoA + Enzyme N6-(dihydrolipoyl)lysine <=> CoA + [Dihydrolipoyllysine-residue (2-methylpropanoyl)transferase] S-(2-methylpropanoyl)dihydrolipoyllysine (R02662, EC 2.3.1.168). Catalysed by 2-oxoisovalerate dehydrogenase E2 component (dihydrolipoyl transacylase): AVL57_06210.
* Links Enzyme N6-(dihydrolipoyl)lysine + (S)-2-Methylbutanoyl-CoA and [Dihydrolipoyllysine-residue (2-methylpropanoyl)transferase] S-(2-methylbutanoyl)dihydrolipoyllysine. (S)-2-Methylbutanoyl-CoA + Enzyme N6-(dihydrolipoyl)lysine <=> CoA + [Dihydrolipoyllysine-residue (2-methylpropanoyl)transferase] S-(2-methylbutanoyl)dihydrolipoyllysine (R03174, EC 2.3.1.168). Catalysed by 2-oxoisovalerate dehydrogenase E2 component (dihydrolipoyl transacylase): AVL57_06210.
* Links Enzyme N6-(dihydrolipoyl)lysine + 3-Methylbutanoyl-CoA and [Dihydrolipoyllysine-residue (2-methylpropanoyl)transferase] S-(3-methylbutanoyl)dihydrolipoyllysine. 3-Methylbutanoyl-CoA + Enzyme N6-(dihydrolipoyl)lysine <=> CoA + [Dihydrolipoyllysine-residue (2-methylpropanoyl)transferase] S-(3-methylbutanoyl)dihydrolipoyllysine (R04097, EC 2.3.1.168). Catalysed by 2-oxoisovalerate dehydrogenase E2 component (dihydrolipoyl transacylase): AVL57_06210.
* 2-Oxoglutarate + Thiamin diphosphate => 3-Carboxy-1-hydroxypropyl-ThPP. 2-Oxoglutarate + Thiamin diphosphate <=> 3-Carboxy-1-hydroxypropyl-ThPP + CO2 (R00621, EC 1.2.4.2). Catalysed by 2-oxoglutarate dehydrogenase E1 component: AVL57_11605.
* 3-Carboxy-1-hydroxypropyl-ThPP + Enzyme N6-(lipoyl)lysine <=> [Dihydrolipoyllysine-residue succinyltransferase] S-succinyldihydrolipoyllysine + Thiamin diphosphate (R03316, EC 1.2.4.2). Catalysed by 2-oxoglutarate dehydrogenase E1 component: AVL57_11605.
* Links Thiamin diphosphate + 3-Methyl-2-oxobutanoic acid and 2-Methyl-1-hydroxypropyl-ThPP. 3-Methyl-2-oxobutanoic acid + Thiamin diphosphate <=> 2-Methyl-1-hydroxypropyl-ThPP + CO2 (R07599, EC 1.2.4.4). Catalysed by 2-oxoisovalerate dehydrogenase E1 component subunit alpha: AVL57_06200; 2-oxoisovalerate dehydrogenase E1 component subunit beta: AVL57_06205.
* Links 2-Methyl-1-hydroxypropyl-ThPP + Enzyme N6-(lipoyl)lysine and Thiamin diphosphate + [Dihydrolipoyllysine-residue (2-methylpropanoyl)transferase] S-(2-methylpropanoyl)dihydrolipoyllysine. 2-Methyl-1-hydroxypropyl-ThPP + Enzyme N6-(lipoyl)lysine <=> [Dihydrolipoyllysine-residue (2-methylpropanoyl)transferase] S-(2-methylpropanoyl)dihydrolipoyllysine + Thiamin diphosphate (R07600, EC 1.2.4.4). Catalysed by 2-oxoisovalerate dehydrogenase E1 component subunit alpha: AVL57_06200; 2-oxoisovalerate dehydrogenase E1 component subunit beta: AVL57_06205.
* Links Thiamin diphosphate + 4-Methyl-2-oxopentanoate and 3-Methyl-1-hydroxybutyl-ThPP. 4-Methyl-2-oxopentanoate + Thiamin diphosphate <=> 3-Methyl-1-hydroxybutyl-ThPP + CO2 (R07601, EC 1.2.4.4). Catalysed by 2-oxoisovalerate dehydrogenase E1 component subunit alpha: AVL57_06200; 2-oxoisovalerate dehydrogenase E1 component subunit beta: AVL57_06205.
* Links 3-Methyl-1-hydroxybutyl-ThPP + Enzyme N6-(lipoyl)lysine and Thiamin diphosphate + [Dihydrolipoyllysine-residue (2-methylpropanoyl)transferase] S-(3-methylbutanoyl)dihydrolipoyllysine. 3-Methyl-1-hydroxybutyl-ThPP + Enzyme N6-(lipoyl)lysine <=> [Dihydrolipoyllysine-residue (2-methylpropanoyl)transferase] S-(3-methylbutanoyl)dihydrolipoyllysine + Thiamin diphosphate (R07602, EC 1.2.4.4). Catalysed by 2-oxoisovalerate dehydrogenase E1 component subunit alpha: AVL57_06200; 2-oxoisovalerate dehydrogenase E1 component subunit beta: AVL57_06205.
* Links Thiamin diphosphate + (S)-3-Methyl-2-oxopentanoic acid and 2-Methyl-1-hydroxybutyl-ThPP. (S)-3-Methyl-2-oxopentanoic acid + Thiamin diphosphate <=> 2-Methyl-1-hydroxybutyl-ThPP + CO2 (R07603, EC 1.2.4.4). Catalysed by 2-oxoisovalerate dehydrogenase E1 component subunit alpha: AVL57_06200; 2-oxoisovalerate dehydrogenase E1 component subunit beta: AVL57_06205.
* Links 2-Methyl-1-hydroxybutyl-ThPP + Enzyme N6-(lipoyl)lysine and Thiamin diphosphate + [Dihydrolipoyllysine-residue (2-methylpropanoyl)transferase] S-(2-methylbutanoyl)dihydrolipoyllysine. 2-Methyl-1-hydroxybutyl-ThPP + Enzyme N6-(lipoyl)lysine <=> [Dihydrolipoyllysine-residue (2-methylpropanoyl)transferase] S-(2-methylbutanoyl)dihydrolipoyllysine + Thiamin diphosphate (R07604, EC 1.2.4.4). Catalysed by 2-oxoisovalerate dehydrogenase E1 component subunit alpha: AVL57_06200; 2-oxoisovalerate dehydrogenase E1 component subunit beta: AVL57_06205.
* [Dihydrolipoyllysine-residue succinyltransferase] S-glutaryldihydrolipoyllysine => Enzyme N6-(dihydrolipoyl)lysine + Glutaryl-CoA. Glutaryl-CoA + Enzyme N6-(dihydrolipoyl)lysine <=> CoA + [Dihydrolipoyllysine-residue succinyltransferase] S-glutaryldihydrolipoyllysine (R02571, EC 2.3.1.61). Catalysed by 2-oxoglutarate dehydrogenase E2 component (dihydrolipoamide succinyltransferase): AVL57_11600.
* [Dihydrolipoyllysine-residue succinyltransferase] S-succinyldihydrolipoyllysine => Succinyl-CoA + Enzyme N6-(dihydrolipoyl)lysine. Succinyl-CoA + Enzyme N6-(dihydrolipoyl)lysine <=> CoA + [Dihydrolipoyllysine-residue succinyltransferase] S-succinyldihydrolipoyllysine (R02570, EC 2.3.1.61). Catalysed by 2-oxoglutarate dehydrogenase E2 component (dihydrolipoamide succinyltransferase): AVL57_11600.

The pathway described above: Lipoic acid metabolism - Alteromonas stellipolaris LMG 21861
KEGG pathway asq00785
Class: Metabolism > Metabolism of cofactors and vitamins

[Modules complete in this genome]
* Glycine cleavage system (M00621)
* Pyruvate oxidation, pyruvate => acetyl-CoA (M00307)
* Lipoic acid biosynthesis, plants and bacteria, octanoyl-ACP => dihydrolipoyl-E2/H (M00881)
